# Cardiolipin Biosynthesis CL(18:1(11Z)/20:3(8Z,11Z,14Z)/20:4(8Z,11Z,14Z,17Z)/20:4(8Z,11Z,14Z,17Z)) (SMP0085239, PW086257)

Organism: Caenorhabditis elegans
Category: Metabolite Pathway / Metabolic

## Description
Cardiolipin (CL) is an important component of the inner mitochondrial membrane where it constitutes about 20% of the total lipid composition. It is essential for the optimal function of numerous enzymes that are involved in mitochondrial energy metabolism (Wikipedia). Cardiolipin biosynthesis occurs mainly in the mitochondria, but there also exists an alternative synthesis route for CDP-diacylglycerol that takes place in the endoplasmic reticulum. This second route may supplement this pathway. All membrane-localized enzymes are coloured dark green in the image. First, dihydroxyacetone phosphate (or glycerone phosphate) from glycolysis is used by the cytosolic enzyme glycerol-3-phosphate dehydrogenase [NAD(+)] to synthesize sn-glycerol 3-phosphate. Second, the mitochondrial outer membrane enzyme glycerol-3-phosphate acyltransferase esterifies an acyl-group to the sn-1 position of sn-glycerol 3-phosphate to form 1-acyl-sn-glycerol 3-phosphate (lysophosphatidic acid or LPA). Third, the enzyme 1-acyl-sn-glycerol-3-phosphate acyltransferase converts LPA into phosphatidic acid (PA or 1,2-diacyl-sn-glycerol 3-phosphate) by esterifying an acyl-group to the sn-2 position of the glycerol backbone. PA is then transferred to the inner mitochondrial membrane to continue cardiolipin synthesis. Fourth, magnesium-dependent phosphatidate cytidylyltransferase catalyzes the conversion of PA into CDP-diacylglycerol. Fifth, CDP-diacylglycerol--glycerol-3-phosphate 3-phosphatidyltransferase synthesizes phosphatidylglycerophosphate (PGP). Sixth, phosphatidylglycerophosphatase and protein-tyrosine phosphatase dephosphorylates PGP to form phosphatidylglycerol (PG). Last, cardiolipin synthase catalyzes the synthesis of cardiolipin by transferring a phosphatidyl group from a second CDP-diacylglycerol to PG.

## Reactions
1. NADH + Dihydroxyacetone phosphate + Hydrogen Ion => NAD + Glycerol 3-phosphate; catalyst: Glycerol-3-phosphate dehydrogenase [NAD(+)], cytoplasmic (gpdh-2)
2. Glycerol 3-phosphate + cis-Vaccenoyl-CoA => Coenzyme A + LPA(18:1(11Z)/0:0); catalyst: Probable glycerol-3-phosphate acyltransferase, mitochondrial (acl-6)
3. Dihomo-gamma-Linolenoyl-CoA + LPA(18:1(11Z)/0:0) => Coenzyme A + PA(18:1(11Z)/20:3(8Z,11Z,14Z)); catalyst: Putative 1-acyl-sn-glycerol-3-phosphate acyltransferase acl-1 (acl-1)
4. Transport: PA(18:1(11Z)/20:3(8Z,11Z,14Z)) [Mitochondrial Outer Membrane] => PA(18:1(11Z)/20:3(8Z,11Z,14Z)) [Mitochondrial Inner Membrane]
5. Cytidine triphosphate + PA(18:1(11Z)/20:3(8Z,11Z,14Z)) => CDP-DG(18:1(11Z)/20:3(8Z,11Z,14Z)) + Pyrophosphate; catalyst: Phosphatidate cytidylyltransferase (cdgs-1); EC 2.7.7.41
6. CDP-DG(18:1(11Z)/20:3(8Z,11Z,14Z)) + Glycerol 3-phosphate => Cytidine monophosphate + PGP(18:1(11Z)/20:3(8Z,11Z,14Z)); catalyst: CDP-diacylglycerol--glycerol-3-phosphate 3-phosphatidyltransferase (pgs-1); EC 2.7.8.5
7. Water + PGP(18:1(11Z)/20:3(8Z,11Z,14Z)) => PG(18:1(11Z)/20:3(8Z,11Z,14Z)) + Phosphate; catalyst: Uncharacterized protein (F13D11.3)
8. PG(18:1(11Z)/20:3(8Z,11Z,14Z)) + CDP-DG(20:4(8Z,11Z,14Z,17Z)/20:4(8Z,11Z,14Z,17Z)) => Cytidine monophosphate + CL(18:1(11Z)/20:3(8Z,11Z,14Z)/20:4(8Z,11Z,14Z,17Z)/20:4(8Z,11Z,14Z,17Z)); catalyst: Probable cardiolipin synthase (CMP-forming) (crls-1)

## Linked pathways
Glycolysis via Dihydroxyacetone phosphate

## Proteins
Probable glycerol-3-phosphate dehydrogenase 2 (gpdh-2, P34517); Probable cardiolipin synthase (CMP-forming) (crls-1, O01916); Uncharacterized protein (F13D11.3, Q19388); CDP-diacylglycerol--glycerol-3-phosphate 3-phosphatidyltransferase (pgs-1, Q9BL79); Phosphatidate cytidylyltransferase (cdgs-1, P53439); Putative 1-acyl-sn-glycerol-3-phosphate acyltransferase acl-1 (acl-1, Q93841); Probable glycerol-3-phosphate acyltransferase, mitochondrial (acl-6, Q22949)

## Metabolites
CDP-DG(18:1(11Z)/20:3(8Z,11Z,14Z)); CDP-DG(20:4(8Z,11Z,14Z,17Z)/20:4(8Z,11Z,14Z,17Z)); CL(18:1(11Z)/20:3(8Z,11Z,14Z)/20:4(8Z,11Z,14Z,17Z)/20:4(8Z,11Z,14Z,17Z)); Coenzyme A; Cytidine monophosphate; Cytidine triphosphate; Dihomo-gamma-Linolenoyl-CoA; Dihydroxyacetone phosphate; Glycerol 3-phosphate; Hydrogen Ion; LPA(18:1(11Z)/0:0); NAD; NADH; PA(18:1(11Z)/20:3(8Z,11Z,14Z)); PG(18:1(11Z)/20:3(8Z,11Z,14Z)); PGP(18:1(11Z)/20:3(8Z,11Z,14Z)); Phosphate; Pyrophosphate; Water; cis-Vaccenoyl-CoA

## References
PMID 22409430, PMID 28978773, PMID 26121959, PMID 7906398, PMID 9851916, PMID 24449268